One subsystem of SRR9220282.asm1 (Gibbons-Lab/2021_microbiome_course_data), a genome-scale metabolic model of an organism or community that the file does not name: 8 reactions and 9 genes.
The model file names no subsystems; reactions are grouped by the subsystem or pathway that their identifiers have in BiGG, VMH, KEGG or MetaCyc, so a group may be only a fragment of its pathway.

1. Alanine racemase, EC 5.1.1.1
   L-Alanine <=> D-Alanine  (cytosol)
   Genes: k141_34_62 or k141_34_7

2. L-alanine transaminase, EC 2.6.1.2
   2-Oxoglutarate + L-Alanine <=> L-Glutamate + Pyruvate  (cytosol)
   Genes: k141_39_43 or k141_54_132

3. Aspartate transaminase, EC 2.6.1.1
   2-Oxoglutarate + L-Aspartate <=> L-Glutamate + Oxaloacetate  (cytosol)
   Genes: k141_23_76 or k141_39_43 or k141_54_132

4. L-asparaginase, EC 3.5.1.1, 3.5.1.38, 3.5.5.4
   L-Asparagine + H2O => L-Aspartate + Ammonium  (periplasm)
   Genes: k141_23_35

5. L-asparaginase, EC 3.5.1.1, 3.5.1.38, 3.5.5.4
   L-Asparagine + H2O => L-Aspartate + Ammonium  (cytosol)
   Genes: k141_23_35 or k141_34_49

6. Asparagine synthase (glutamine-hydrolysing), EC 6.3.5.4
   L-Aspartate + ATP + L-Glutamine + H2O => AMP + L-Asparagine + L-Glutamate + H+ + Diphosphate  (cytosol)
   Genes: k141_34_49

7. Asparagine synthetase, EC 6.3.1.1, 6.3.5.4
   L-Aspartate + ATP + Ammonium => AMP + L-Asparagine + H+ + Diphosphate  (cytosol)
   Genes: k141_85_91

8. L-aspartate oxidase, EC 1.4.3.16, 1.4.3.2
   L-Aspartate + H2O + O2 => Hydrogen peroxide + Ammonium + Oxaloacetate  (cytosol)
   Genes: k141_75_102

Genes: k141_34_62, k141_34_7, k141_39_43, k141_54_132, k141_23_35, k141_34_49, k141_85_91, k141_75_102, k141_23_76

Subsystem: Alanine and Aspartate Metabolism